One subsystem of iHZ565 (MEWorkbench/biocomponents), a genome-scale metabolic model of Sinorhizobium meliloti 1021: 24 reactions and 28 genes.

reaction | equation | compartment | EC | gene rule | PMID
3-deoxy-D-arabino-heptulosonate 7-phosphate synthetase | D-Erythrose 4-phosphate + H2O + Phosphoenolpyruvate => 2-Dehydro-3-deoxy-D-arabino-heptonate 7-phosphate + Phosphate | cytosol | 2.5.1.54 | SMc00155 | -
3-dehydroquinate synthase | 2-Dehydro-3-deoxy-D-arabino-heptonate 7-phosphate => 3-Dehydroquinate + Phosphate | cytosol | 4.2.3.4 | SMc00696 | -
3-dehydroquinate dehydratase | 3-Dehydroquinate <=> 3-Dehydroshikimate + H2O | cytosol | 4.2.1.10 | SMc01343 | -
shikimate dehydrogenase | 3-Dehydroshikimate + H+ + NADPH <=> NADP+ + Shikimate | cytosol | 1.1.1.25 | (SM_b20037) or (SMc02791) | -
shikimate kinase | ATP + Shikimate => ADP + H+ + Shikimate 5-phosphate | cytosol | 2.7.1.71 | SMc00695 | -
3-phosphoshikimate 1-carboxyvinyltransferase | Phosphoenolpyruvate + Shikimate 5-phosphate <=> 5-O-(1-Carboxyvinyl)-3-phosphoshikimate + Phosphate | cytosol | 2.5.1.19 | SMc00333 | -
chorismate synthase | 5-O-(1-Carboxyvinyl)-3-phosphoshikimate => chorismate + Phosphate | cytosol | 4.2.3.5 | SMc00007 | -
anthranilate synthase | chorismate + L-Glutamine => Anthranilate + L-Glutamate + H+ + Pyruvate | cytosol | 4.1.3.27 | SMc02725 | -
anthranilate phosphoribosyltransferase | Anthranilate + 5-Phospho-alpha-D-ribose 1-diphosphate => Diphosphate + N-(5-Phospho-D-ribosyl)anthranilate | cytosol | 2.4.2.18 | SMc00235 | -
phosphoribosylanthranilate isomerase | N-(5-Phospho-D-ribosyl)anthranilate <=> 1-(2-Carboxyphenylamino)-1-deoxy-D-ribulose 5-phosphate | cytosol | 5.3.1.24 | SMc02767 | -
indole-3-glycerol-phosphate synthase | 1-(2-Carboxyphenylamino)-1-deoxy-D-ribulose 5-phosphate + H+ => C'-(3-Indolyl)-glycerol 3-phosphate + CO2 + H2O | cytosol | 4.1.1.48 | SMc00236 | -
tryptophan synthase (indoleglycerol phosphate) | C'-(3-Indolyl)-glycerol 3-phosphate <=> Glyceraldehyde 3-phosphate + Indole | cytosol | 4.2.1.20 | (SMc02765) and (SMc02766) | -
tryptophan synthase (indole) | Indole + L-Serine => H2O + L-Tryptophan | cytosol | 4.2.1.20 | (SMc02765) and (SMc02766) | -
Tryptophanyl-tRNA synthetase | ATP + tRNA(Trp) + L-Tryptophan => AMP + Diphosphate + L-Tryptophanyl-tRNA(Trp) | cytosol | 6.1.1.2 | SMc01121 | -
tryptophan synthase (indoleglycerol phosphate) | C'-(3-Indolyl)-glycerol 3-phosphate + L-Serine => Glyceraldehyde 3-phosphate + H2O + L-Tryptophan | cytosol | 4.2.1.20 | (SMc02765) and (SMc02766) | -
tyrosine transaminase | 2-Oxoglutarate + L-Tyrosine <=> 3-(4-Hydroxyphenyl)pyruvate + L-Glutamate | cytosol | 2.6.1.1 | (SMc01578) or (SMc04386) or (SMa0387) or (SMc00710) or (SMc02393) or (SMc03885) or (SMc00387) | -
phenylalanine transaminase | 2-Oxoglutarate + L-Phenylalanine <=> L-Glutamate + Phenylpyruvate | cytosol | 2.6.1.9 | (SMc01578) or (SMc04386) or (SMa0387) or (SMc00710) or (SMc02393) or (SMc03885) or (SMc00387) | -
prephenate dehydratase | H+ + Prephenate <=> CO2 + H2O + Phenylpyruvate | cytosol | 4.2.1.51 | SMc02899 | -
chorismate mutase | chorismate => Prephenate | cytosol | 5.4.99.5 | SMc03858 | -
catalase | 2 Hydrogen peroxide => 2 H2O + O2 | cytosol | 1.11.1.6 | SMc00819 | -
L-Arogenate hydro-lyase | L-Arogenate => CO2 + H2O + L-Phenylalanine | cytosol | 4.2.1.51 | SMc02899 | -
L-Phenylalanine,tetrahydrobiopterin:oxygen oxidoreductase (4-hydroxylating) | O2 + L-Phenylalanine + Tetrahydrobiopterin => 6,7-Dihydrobiopterin + H2O + L-Tyrosine | cytosol | 1.14.16.1 | - | -
tyrosyl-tRNA synthetase | ATP + tRNA(Tyr) + L-Tyrosine => AMP + Diphosphate + L-Tyrosyl-tRNA(Tyr) | cytosol | 6.1.1.1 | SMc00526 | -
Phenylalanyl-tRNA synthetase | ATP + L-Phenylalanine + tRNA(Phe) => AMP + L-Phenylalanyl-tRNA(Phe) + Diphosphate | cytosol | 6.1.1.20 | (SMc00365) and (SMc00366) | -

Genes: SMc01121, SMc02765, SMc02766, SMc00696, SMc00695, SMc00007, SMc01578, SMc04386, SMa0387, SMc00710, SMc02393, SMc03885, SMc00387, SMc02899, SMc00155, SM_b20037, SMc02791, SMc00235, SMc00365, SMc00366, SMc00333, SMc02725, SMc00526, SMc00819, SMc00236, SMc02767, SMc03858, SMc01343

Subsystem: Phenylalanine Tyrosine Tryptophan Biosynthesis